Glycine, serine and threonine metabolism in an organism or community that the file does not name
Subsystem of workspaceTestingODEs26thAug (franciscozorrilla/Chalmers-iGEM2018), a genome-scale metabolic model of an organism or community that the file does not name. It holds 4 reactions.
The model file names no subsystems; reactions are grouped by the subsystem or pathway that their identifiers have in BiGG, VMH, KEGG or MetaCyc, so a group may be only a fragment of its pathway.

- 3-Phospho-D-glycerate + NAD+ <-> 3-Phosphohydroxypyruvate + NADH in the system. phosphoglycerate_dehydrogenase, no gene assigned.
- 2-Oxoglutarate + O-Phospho-L-serine <-> L-Glutamate + 3-Phosphonooxypyruvate in the system. 3-Phosphoserine:2-oxoglutarate aminotransferase (EC 2.6.1.52), no gene assigned.
- 3-Phospho-D-glycerate + NAD+ <-> NADH + 3-Phosphonooxypyruvate in the system. 3-Phospho-D-glycerate:NAD+ 2-oxidoreductase, no gene assigned.
- ATP + L-Homoserine <-> ADP + O-Phospho-L-homoserine in the system. ATP:L-homoserine O-phosphotransferase, no gene assigned.